Riboflavin metabolism in Legionella longbeachae NSW150
Subsystem of KBase model GCF_000091785.1, a genome-scale metabolic model of Legionella longbeachae NSW150. It holds 9 reactions and 6 genes.
The model file names no subsystems; reactions are grouped by the subsystem or pathway that their identifiers have in BiGG, VMH, KEGG or MetaCyc, so a group may be only a fragment of its pathway.

reaction | equation | compartment | EC | gene rule | PMID
D-ribulose 5-phosphate formate-lyase (L-3,4-dihydroxybutan-2-one 4-phosphate-forming) | D-Ribulose5-phosphate => Formate + H+ + 3-4-dihydroxy-2-butanone4-phosphate | cytosol | 4.1.99.12 | LLO_RS05330 | -
5-amino-6-(D-ribitylamino)uracil butanedionetransferase | 4--1-D-Ribitylamino-5-aminouracil + 3-4-dihydroxy-2-butanone4-phosphate <=> 2 H2O + Phosphate + H+ + 6-7-Dimethyl-8--1-D-ribityllumazine | cytosol | 2.5.1.78 | LLO_RS06450 and LLO_RS06455 | -
6,7-Dimethyl-8-(1-D-ribityl)lumazine:6,7-dimethyl-8-(1-D-ribityl)lumazine 2,3-butanediyltransferase | H+ + 2 6-7-Dimethyl-8--1-D-ribityllumazine => Riboflavin + 4--1-D-Ribitylamino-5-aminouracil | cytosol | 2.5.1.9 | ribE | -
ATP:riboflavin 5'-phosphotransferase | ATP + Riboflavin <=> ADP + FMN + H+ | cytosol | 2.7.1.26 | ribF | -
ATP:FMN adenylyltransferase | ATP + FMN => PPi + FAD | cytosol | 2.7.7.2 | ribF | -
GTP 7,8-8,9-dihydrolase (diphosphate-forming) | 3 H2O + GTP => PPi + Formate + 3 H+ + 2,5-Diamino-6-(5'-phosphoribosylamino)-4-pyrimidineone | cytosol | 3.5.4.25 | LLO_RS05330 | -
2,5-Diamino-6-hydroxy-4-(5-phosphoribosylamino)-pyrimidine 2-aminohydrolase | H2O + H+ + 2,5-Diamino-6-(5'-phosphoribosylamino)-4-pyrimidineone => NH3 + 5-Amino-6--5-phosphoribosylaminouracil | cytosol | 3.5.4.26 | ribD | -
5-amino-6-(5-phosphoribitylamino)uracil:NADP+ 1'-oxidoreductase | NADP + 5-Amino-6--5-phosphoribitylaminouracil <=> NADPH + H+ + 5-Amino-6--5-phosphoribosylaminouracil | cytosol | 1.1.1.193 | ribD | -
pyrimidine phosphatase | H2O + 5-Amino-6--5-phosphoribitylaminouracil => Phosphate + 4--1-D-Ribitylamino-5-aminouracil | cytosol | 3.1.3.-, 3.1.3.104 | - | -

Genes: LLO_RS05330, ribF, LLO_RS06450, LLO_RS06455, ribE, ribD